SRR9221950.asm1 (Gibbons-Lab/2021_microbiome_course_data): Nucleotide Metabolism
Organism: an organism or community that the file does not name
51 reactions and 22 genes.
The model file names no subsystems; reactions are grouped by the subsystem or pathway that their identifiers have in BiGG, VMH, KEGG or MetaCyc, so a group may be only a fragment of its pathway.

reaction | equation | compartment | EC | gene rule | PMID
Adenylate kinase (Inorganic triphosphate) | AMP + Inorganic triphosphate ⇌ ADP + Diphosphate | cytosol | 2.7.4.3 | k79_44_53 | -
Adenylate kinase (Inorganic triphosphate) | AMP + Inorganic triphosphate ⇌ ADP + Diphosphate | cytosol | - | k79_44_53 | -
NCAIR synthetase and NCAIR mutase | 5-amino-1-(5-phospho-D-ribosyl)imidazole + ATP + Bicarbonate → 5-amino-1-(5-phospho-D-ribosyl)imidazole-4-carboxylate + ADP + H+ + Phosphate | cytosol | - | k79_46_76 and k79_46_77 | -
Aspartate carbamoyltransferase | L-Aspartate + Carbamoyl phosphate → N-Carbamoyl-L-aspartate + H+ + Phosphate | cytosol | - | k79_54_85 | -
ATP pyridoxal 5'-phosphotransferase | ATP + Pyridoxamine → ADP + Pyridoxamine 5'-phosphate + H+ | cytosol | - | k79_131_6 | -
DTTP cytidine 5'-phosphotransferase | Cytidine + DTTP ⇌ CMP + DTDP + H+ | cytosol | - | k79_29_48 | -
NAD kinase dTTP | DTTP + NAD+ ⇌ DTDP + NADP+ + H+ | cytosol | - | k79_79_2 | -
CMP deaminase | CMP + H2O + H+ → Ammonium + UMP | cytosol | 3.5.4.12 | k79_115_4 or k79_116_69 | -
CTP synthase  NH3 | ATP + Ammonium + UTP → ADP + CTP + 2 H+ + Phosphate | cytosol | 6.3.4.2 | k79_51_39 | -
Cytidine kinase (ATP) | ATP + Cytidine → ADP + CMP + H+ | cytosol | - | k79_29_48 | -
Cytidine kinase (GTP) | Cytidine + GTP → CMP + GDP + H+ | cytosol | - | k79_29_48 | -
Cytidylate kinase (dCMP,dGTP) | Cytidine + DGTP ⇌ CMP + DGDP + H+ | cytosol | - | k79_29_48 | -
DATP cytidine 5'-phosphotransferase | Cytidine + DATP → CMP + DADP + H+ | cytosol | - | k79_29_48 | -
Deoxyadenosine kinase | ATP + Deoxyadenosine → ADP + DAMP + H+ | cytosol | - | k79_115_6 or k79_115_7 | -
DATP uridine 5'-phosphotransferase | DATP + Uridine → DADP + UMP + H+ | cytosol | - | k79_29_48 | -
DCTP cytidine 5'-phosphotransferase | Cytidine + DCTP → CMP + DCDP + H+ | cytosol | - | k79_29_48 | -
ATP deoxyguanosine 5'-phosphotransferase | ATP + Deoxyguanosine → ADP + DGMP + H+ | cytosol | - | k79_115_6 or k79_115_7 | -
DGTP uridine 5'-phosphotransferase | DGTP + Uridine → DGDP + UMP + H+ | cytosol | - | k79_29_48 | -
Dihydoorotic acid dehydrogenase NAD | (S)-Dihydroorotate + NAD+ → H+ + NADH + Orotate | cytosol | - | k79_54_89 and k79_54_90 | -
Deoxyribokinase | ATP + Deoxyribose → 2-Deoxy-D-ribose 5-phosphate + ADP + H+ | cytosol | - | k79_116_103 | -
DTTP uridine 5'-phosphotransferase | DTTP + Uridine → DTDP + UMP + H+ | cytosol | - | k79_29_48 | -
DUTP cytidine 5'-phosphotransferase | Cytidine + DUTP → CMP + DUDP + H+ | cytosol | - | k79_29_48 | -
DUTP uridine 5'-phosphotransferase | DUTP + Uridine → DUDP + UMP + H+ | cytosol | - | k79_29_48 | -
Glutamyl-tRNA synthetase | ATP + L-Glutamate + TRNA (Glu) → AMP + L-Glutamyl-tRNA(Glu) + Diphosphate | cytosol | - | k79_44_99 | -
5-Methylcytosine aminohydrolase | 5-Methylcytosine + H2O + H+ → Ammonium + Thymine | cytosol | 3.5.4.1 | k79_115_4 | -
Nucleoside triphosphate pyrophosphorylase (ditp) | DITP(4-) + H2O → DIMP C10H12N4O7P + Diphosphate + H+ | cytosol | - | k79_136_58 | -
Nucleoside triphosphate pyrophosphorylase (xtp) | H2O + XTP → Diphosphate + Xanthosine 5'-phosphate + H+ | cytosol | - | k79_136_58 | -
Nucleoside triphosphate pyrophosphorylase (dgtp) | DGTP + H2O → DGMP + Diphosphate + H+ | cytosol | - | k79_136_58 | -
Nucleoside triphosphate pyrophosphorylase (gtp) | GTP + H2O → GMP + Diphosphate + H+ | cytosol | - | k79_136_58 | -
Nucleoside triphosphate pyrophosphorylase (utp) | H2O + UTP → Diphosphate + UMP + H+ | cytosol | - | k79_136_58 | -
Nucleoside triphosphate pyrophosphorylase (itp) | H2O + ITP → IMP + Diphosphate + H+ | cytosol | - | k79_136_58 | -
Purine-nucleoside phosphorylase (Adenosine) | Adenosine + Phosphate ⇌ Adenine + Alpha-D-Ribose 1-phosphate | cytosol | - | k79_117_115 | -
Purine-nucleoside phosphorylase (Deoxyadenosine) | Deoxyadenosine + Phosphate ⇌ 2-Deoxy-D-ribose 1-phosphate + Adenine | cytosol | - | k79_117_115 | -
Deoxyuridine phosphorylase | Deoxyuridine + Phosphate ⇌ 2-Deoxy-D-ribose 1-phosphate + Uracil | cytosol | - | k79_117_102 or k79_117_115 | -
Purine-nucleoside phosphorylase (Deoxyguanosine) | Deoxyguanosine + Phosphate ⇌ 2-Deoxy-D-ribose 1-phosphate + Guanine | cytosol | - | k79_117_115 | -
Purine-nucleoside phosphorylase (Deoxyinosine) | Deoxyinosine + Phosphate ⇌ 2-Deoxy-D-ribose 1-phosphate + Hypoxanthine | cytosol | - | k79_117_115 | -
Purine-nucleoside phosphorylase (Inosine) | Inosine + Phosphate ⇌ Hypoxanthine + Alpha-D-Ribose 1-phosphate | cytosol | - | k79_117_115 | -
Purine-nucleoside phosphorylase (Xanthosine) | Phosphate + Xanthosine ⇌ Alpha-D-Ribose 1-phosphate + Xanthine | cytosol | - | k79_117_115 | -
Pyrimidine-nucleoside phosphorylase (cytosine) | Cytidine + Phosphate ⇌ Cytosine + Alpha-D-Ribose 1-phosphate | cytosol | - | k79_117_102 | -
Purine-nucleoside phosphorylase (Guanosine) | Guanosine + Phosphate → Guanine + Alpha-D-Ribose 1-phosphate | cytosol | - | k79_117_115 | -
Pyrimidine-nucleoside phosphorylase (uracil) | Phosphate + Uridine → Alpha-D-Ribose 1-phosphate + Uracil | cytosol | - | k79_117_102 | -
Thymidine kinase (ATP:thymidine) | ATP + Thymidine → ADP + DTMP + H+ | cytosol | - | k79_54_130 | -
UTP cytidine 5'-phosphotransferase | Cytidine + UTP → CMP + UDP + H+ | cytosol | - | k79_29_48 | -
DCTP uridine 5'-phosphotransferase | DCTP + Uridine → DCDP + UMP + H+ | cytosol | - | k79_29_48 | -
UTP uridine 5'-phosphotransferase | Uridine + UTP → UDP + UMP + H+ | cytosol | - | k79_29_48 | -
Uridine kinase (ATP:Uridine) | ATP + Uridine → ADP + UMP + H+ | cytosol | - | k79_29_48 | -
Uridine kinase (GTP:Uridine) | GTP + Uridine → GDP + UMP + H+ | cytosol | - | k79_29_48 | -
Uridine kinase (ITP:Uridine) | ITP + Uridine → IDP + UMP + H+ | cytosol | - | k79_29_48 | -
ITP cytidine 5'-phosphotransferase | Cytidine + ITP → CMP + IDP + H+ | cytosol | - | k79_117_84 | -
Deoxyuridine kinase (ATP:Deoxyuridine) | ATP + Deoxyuridine → ADP + DUMP + H+ | cytosol | - | k79_54_130 | -
5'-nucleotidase (dUMP) | DUMP + H2O → Deoxyuridine + Phosphate | cytosol | - | k79_54_130 or k79_9_22 | -